caujManual5a (davinsaviro/21soilGEMs): Glycerophospholipid metabolism
Organism: an organism or community that the file does not name
21 reactions and 12 genes.

1. phosphatidylcholine phosphatidohydrolase (R01310), EC 3.1.4.4
   H2O + Phosphatidylcholine <-> Choline + Phosphatidate  (cytoplasm)
   Genes: Cau_ji_chr_4028
   Note: Included by getKEGGModelForOrganism (using HMMs)

2. CTP:phosphatidate cytidyltransferase (R01799), EC 2.7.7.41
   CTP + Phosphatidate <-> Diphosphate + CDP-diacylglycerol  (cytoplasm)
   Genes: Cau_ji_chr_0129 or Cau_ji_chr_2442
   Note: Included by getKEGGModelForOrganism (using HMMs)

3. phosphatidylethanolamine phosphatidohydrolase (R02051), EC 3.1.4.4
   H2O + Phosphatidylethanolamine <-> Ethanolamine + Phosphatidate  (cytoplasm)
   Genes: Cau_ji_chr_4028
   Note: Included by getKEGGModelForOrganism (using HMMs)

4. acyl-CoA:1-acyl-sn-glycerol-3-phosphate 2-O-acyltransferase (R02241), EC 2.3.1.51
   CoA + Phosphatidate <-> Acyl-CoA + 1-Acyl-sn-glycerol 3-phosphate  (cytoplasm)
   Genes: Cau_ji_chr_1558
   Note: Included by getKEGGModelForOrganism (using HMMs)

5. acyl phosphoate:sn-glycerol 3-phosphate acyltransferase (R12241), EC 2.3.1.275
   sn-Glycerol 3-phosphate + Acyl phosphate <-> Orthophosphate + 1-Acyl-sn-glycerol 3-phosphate  (cytoplasm)
   Genes: Cau_ji_chr_3006
   Note: Included by getKEGGModelForOrganism (using HMMs)

6. Phosphatidylcholine cholinephosphohydrolase (R01312), EC 3.1.4.3
   H2O + Phosphatidylcholine <-> Choline phosphate + 1,2-Diacyl-sn-glycerol  (cytoplasm)
   Genes: Cau_ji_chr_3624
   Note: Included by getKEGGModelForOrganism (using HMMs)

7. Phosphatidylethanolamine ethanolaminephosphohydrolase (R02052), EC 3.1.4.3
   H2O + Phosphatidylethanolamine <-> Ethanolamine phosphate + 1,2-Diacyl-sn-glycerol  (cytoplasm)
   Genes: Cau_ji_chr_3624
   Note: Included by getKEGGModelForOrganism (using HMMs)

8. Phosphatidylglycerophosphate phosphohydrolase (R02029), EC 3.1.3.27
   H2O + Phosphatidylglycerophosphate <-> Orthophosphate + Phosphatidylglycerol  (cytoplasm)
   Genes: Cau_ji_chr_2539
   Note: Included by getKEGGModelForOrganism (using HMMs)

9. Phosphatidylglycerol cholinephosphohydrolase (R02027), EC 3.1.4.3, 3.1.4.-
   H2O + Phosphatidylglycerol -> sn-Glycerol 3-phosphate + 1,2-Diacyl-sn-glycerol  (cytoplasm)
   Genes: Cau_ji_chr_3624
   Note: Included by getKEGGModelForOrganism (using HMMs)

10. sn-Glycerol-3-phosphate:NAD+ 2-oxidoreductase (R00842), EC 1.1.1.8, 1.1.1.94
   NAD+ + sn-Glycerol 3-phosphate <-> NADH + H+ + Glycerone phosphate  (cytoplasm)
   Genes: Cau_ji_chr_4136
   Note: Included by getKEGGModelForOrganism (using HMMs)

11. sn-Glycerol-3-phosphate:NADP+ 2-oxidoreductase (R00844), EC 1.1.1.94
   NADP+ + sn-Glycerol 3-phosphate <-> NADPH + H+ + Glycerone phosphate  (cytoplasm)
   Genes: Cau_ji_chr_4136
   Note: Included by getKEGGModelForOrganism (using HMMs)

12. sn-Glycerol-3-phosphate:oxygen 2-oxidoreductase (R00846), EC 1.1.3.21
   Oxygen + sn-Glycerol 3-phosphate <-> Hydrogen peroxide + Glycerone phosphate  (cytoplasm)
   Genes: Cau_ji_chr_1890
   Note: Included by getKEGGModelForOrganism (using HMMs)

13. sn-Glycerol-3-phosphate:(acceptor) 2-oxidoreductase (R00848), EC 1.1.5.3
   FAD + sn-Glycerol 3-phosphate <-> Glycerone phosphate + FADH2  (cytoplasm)
   Genes: Cau_ji_chr_1890
   Note: Included by getKEGGModelForOrganism (using HMMs)

14. cardiolipin synthase (R07390)
   2 Phosphatidylglycerol <-> Glycerol + Cardiolipin  (cytoplasm)

15. 1-Acyl-sn-glycero-3-phosphocholine acylhydrolase (R02746), EC 3.1.1.5
   H2O + 1-Acyl-sn-glycero-3-phosphocholine -> Fatty acid + sn-Glycero-3-phosphocholine  (cytoplasm)
   Genes: Cau_ji_chr_1719
   Note: Included by getKEGGModelForOrganism (using HMMs)

16. sn-Glycero-3-phosphocholine glycerophosphohydrolase (R01030), EC 3.1.4.2, 3.1.4.46
   H2O + sn-Glycero-3-phosphocholine -> sn-Glycerol 3-phosphate + Choline  (cytoplasm)
   Genes: Cau_ji_chr_0575
   Note: Included by getKEGGModelForOrganism (using HMMs)

17. 2-Acyl-sn-glycero-3-phosphocholine acylhydrolase (R02747), EC 3.1.1.5
   H2O + 2-Acyl-sn-glycero-3-phosphocholine -> Fatty acid + sn-Glycero-3-phosphocholine  (cytoplasm)
   Genes: Cau_ji_chr_1719
   Note: Included by getKEGGModelForOrganism (using HMMs)

18. 1-Acyl-sn-glycero-3-phosphoethanolamine aldehydohydrolase (R03416), EC 3.1.1.5
   H2O + 1-Acyl-sn-glycero-3-phosphoethanolamine -> Fatty acid + sn-Glycero-3-phosphoethanolamine  (cytoplasm)
   Genes: Cau_ji_chr_1719
   Note: Included by getKEGGModelForOrganism (using HMMs)

19. sn-Glycero-3-phosphoethanolamine glycerophosphohydrolase (R01470), EC 3.1.4.2, 3.1.4.46
   H2O + sn-Glycero-3-phosphoethanolamine -> sn-Glycerol 3-phosphate + Ethanolamine  (cytoplasm)
   Genes: Cau_ji_chr_0575
   Note: Included by getKEGGModelForOrganism (using HMMs)

20. L-2-Lysophosphatidylethanolamine aldehydohydrolase (R03417), EC 3.1.1.5
   H2O + 2-Acyl-sn-glycero-3-phosphoethanolamine -> Fatty acid + sn-Glycero-3-phosphoethanolamine  (cytoplasm)
   Genes: Cau_ji_chr_1719
   Note: Included by getKEGGModelForOrganism (using HMMs)

21. 2-Acyl-sn-glycero-3-phosphoethanolamine O-acyltransferase (R04864), EC 2.3.1.40
   Acyl-[acyl-carrier protein] + 2-Acyl-sn-glycero-3-phosphoethanolamine -> Acyl-carrier protein + Phosphatidylethanolamine  (cytoplasm)
   Genes: Cau_ji_chr_2402
   Note: Included by getKEGGModelForOrganism (using HMMs)